GCF_002902945.1 (allons42/eBiota): Aromatic Compound degradation
Organism: an organism or community that the file does not name
15 reactions and 15 genes.
The model file names no subsystems; reactions are grouped by the subsystem or pathway that their identifiers have in BiGG, VMH, KEGG or MetaCyc, so a group may be only a fragment of its pathway.

1. Benzyl alcohol dehydrogenase, EC 1.1.1.90
   NAD+ + Benzyl alcohol ⇌ H+ + NADH + Benzaldehyde  (cytosol)

2. Benzaldehyde dehydrogenase, EC 1.2.1.29
   H2O + NAD+ + Benzaldehyde → 2 H+ + NADH + Benzoate  (cytosol)
   Genes: WP_060602554.1 or WP_060609199.1

3. Benzoate CoA ligase, EC 6.2.1.25
   ATP + CoA + 4 H+ + Benzoate → AMP + Diphosphate + Benzoyl-CoA  (cytosol)
   Genes: WP_060601518.1

4. Benzoylsuccinyl-CoA thiolase
   CoA + 4 H+ + O-Succinylbenzoyl-CoA ⇌ Succinyl-CoA + Benzoyl-CoA  (cytosol)
   Genes: WP_054933885.1

5. Benzylsuccinate CoA-transferase, EC 2.8.3.15
   Succinyl-CoA + Benzylsuccinate ⇌ Succinate + Benzylsuccinyl-CoA  (cytosol)
   Genes: WP_054930128.1 and WP_060601909.1

6. Benzylsuccinyl-CoA dehydrogenase
   FADH2 + E-Phenylitaconyl-CoA → FAD + Benzylsuccinyl-CoA  (cytosol)

7. Benzylsuccinate synthase, EC 4.1.99.11
   Fumarate + Toluene ⇌ Benzylsuccinate  (cytosol)

8. P-cresol transport vis diffusion (extra-organism to periplasm)
   P-Cresol [periplasm] ⇌ P-Cresol [extracellular space]
   Genes: WP_060603196.1

9. P-cresol methylhydroxylase (membrane bound, enzyme)
   H2O + P-Cresol + 2 Periplasmic cytochromes c type oxidized → 2 H+ + 4-Hydroxy-benzyl alcohol + 2 Periplasmic cytochromes c type - reduced  (periplasm)
   Genes: WP_060600427.1

10. P-cresol methylhydroxylase / 4-hydroxybenzyl alcohol dehydrogenase(membrane bound, enzyme)
   Menaquinone 8 [cytosol] + 4-Hydroxy-benzyl alcohol [periplasm] → Menaquinol 8 [cytosol] + 4-Hydroxybenzaldehyde [periplasm]
   Genes: WP_060600427.1

11. Phenylitaconyl-CoA hydratase, EC 4.2.1.-
   H2O + E-Phenylitaconyl-CoA ⇌ (Hydroxymethylphenyl)succinyl-CoA  (cytosol)
   Genes: WP_060603490.1

12. 2-[hydroxy(phenyl)methyl]-succinyl-CoA dehydrogenase
   NAD+ + (Hydroxymethylphenyl)succinyl-CoA ⇌ H+ + NADH + O-Succinylbenzoyl-CoA  (cytosol)
   Genes: WP_035986252.1 and WP_060611168.1

13. VNDH 2, EC 1.2.1.64
   H2O + NAD+ + 4-Hydroxybenzaldehyde → 4-Hydroxybenzoate + 2 H+ + NADH  (cytosol)
   Genes: WP_060602554.1 or WP_060609916.1

14. 4-hydroxybenzoate--coenzyme A ligase, EC 6.2.1.27
   4-Hydroxybenzoate + ATP + CoA → AMP + Diphosphate + 4 hydroxybenoyl CoA  (cytosol)
   Genes: WP_060601518.1

15. 4-hydroxybenzoylCoA reducatse
   6 H+ + 4 hydroxybenoyl CoA + Ferredoxin (reduced form 4:2) → H2O + Benzoyl-CoA + Ferredoxin (oxidized form 4:2)  (cytosol)
   Genes: WP_054931166.1 and WP_060603278.1 and WP_060603480.1

Genes: WP_054931166.1, WP_060603278.1, WP_060603480.1, WP_060601518.1, WP_054933885.1, WP_060602554.1, WP_060609199.1, WP_054930128.1, WP_060601909.1, WP_060603196.1, WP_035986252.1, WP_060611168.1, WP_060600427.1, WP_060603490.1, WP_060609916.1